AGORA 1.03 Curtobacterium flaccumfaciens UCD-AKU: Butanoate metabolism
Organism: Curtobacterium flaccumfaciens UCD-AKU
5 reactions and 4 genes.

- proton + trans-Hex-2-enoyl-CoA + Nicotinamide adenine dinucleotide - reduced ⇌ Hexanoyl-CoA (n-C6:0CoA) + Nicotinamide adenine dinucleotide in the cytosol. acyl-CoA dehydrogenase (hexanoyl-CoA) (EC 1.3.1.44), encoded by g.31863.CDS.756.
- Flavin adenine dinucleotide oxidized + glutaryl-CoA(5-) + proton → crotonoyl-CoA(4-) + carbon dioxide + Flavin adenine dinucleotide reduced in the cytosol. glutaryl-CoA dehydrogenase, encoded by g.31863.CDS.2589.
- crotonoyl-CoA(4-) + proton + Nicotinamide adenine dinucleotide - reduced ⇌ Butanoyl-CoA + Nicotinamide adenine dinucleotide in the cytosol. acyl-CoA dehydrogenase (butanoyl-CoA) (EC 1.3.1.44, 1.3.1.9, 1.3.99.2), encoded by g.31863.CDS.756.
- Acetoacetyl-CoA + proton + Nicotinamide adenine dinucleotide phosphate - reduced → (S)-3-hydroxybutanoyl-CoA(4-) + Nicotinamide adenine dinucleotide phosphate in the cytosol. acetoacetyl-CoA reductase reversible, encoded by g.31863.CDS.367 or g.31863.CDS.367.
- (S)-3-hydroxybutanoyl-CoA(4-) ⇌ (R)-3-hydroxybutanoyl-CoA(4-) in the cytosol. (S)-3-Hydroxybutanoyl-coa[c] 3-epimerase, encoded by g.31863.CDS.2053 or g.31863.CDS.2053.

Genes: g.31863.CDS.2053, g.31863.CDS.756, g.31863.CDS.2589, g.31863.CDS.367